One subsystem of model_spneumoniaeR6 (BioSystemsUM/biomeneco), a genome-scale metabolic model of an organism or community that the file does not name: 17 reactions and 19 genes.

1. AMP+Phosphoenolpyruvate+Orthophosphate=>ATP+Pyruvate+H2O, EC 2.7.9.2
   AMP + Phosphoenolpyruvate + Orthophosphate => H2O + Pyruvate + ATP  (cytoplasmic)
   Genes: spr0704

2. Pyruvate+Thiamindiphosphate=>2-(alpha-Hydroxyethyl)thiaminediphosphate+CO2, EC 1.2.4.1, 2.2.1.6, 4.1.1.1
   Thiamin diphosphate + Pyruvate => 2-(alpha-Hydroxyethyl)thiamine diphosphate + CO2  (cytoplasmic)
   Genes: ilvH or ilvB

3. 2-(alpha-Hydroxyethyl)thiaminediphosphate+EnzymeN6-(lipoyl)lysine=>[Dihydrolipoyllysine-residueacetyltransferase]S-acetyldihydrolipoyllysine+Thiamindiphosphate, EC 1.2.4.1
   2-(alpha-Hydroxyethyl)thiamine diphosphate + Enzyme N6-(lipoyl)lysine => Thiamin diphosphate + [Dihydrolipoyllysine-residue acetyltransferase] S-acetyldihydrolipoyllysine  (cytoplasmic)

4. Acetyl-CoA+EnzymeN6-(dihydrolipoyl)lysine<=>CoA+[Dihydrolipoyllysine-residueacetyltransferase]S-acetyldihydrolipoyllysine, EC 2.3.1.12
   Enzyme N6-(dihydrolipoyl)lysine + Acetyl-CoA <=> CoA + [Dihydrolipoyllysine-residue acetyltransferase] S-acetyldihydrolipoyllysine  (cytoplasmic)
   Genes: acoC

5. Pyruvate+Orthophosphate+Oxygen=>Acetylphosphate+Hydrogenperoxide+CO2, EC 1.2.3.3
   Oxygen + Pyruvate + Orthophosphate => Acetyl phosphate + Hydrogen peroxide + CO2  (cytoplasmic)
   Genes: spxB

6. ATP+Acetate<=>ADP+Acetylphosphate, EC 2.7.2.1
   ATP + Acetate <=> Acetyl phosphate + ADP  (cytoplasmic)
   Genes: ackA

7. Acetylphosphate+H2O=>Acetate+Orthophosphate, EC 3.6.1.7
   H2O + Acetyl phosphate => Orthophosphate + Acetate  (cytoplasmic)
   Genes: acyP

8. CoA+Acetylphosphate<=>Acetyl-CoA+Orthophosphate, EC 2.3.1.8
   CoA + Acetyl phosphate <=> Acetyl-CoA + Orthophosphate  (cytoplasmic)
   Genes: pta

9. Acetaldehyde+CoA+NAD+<=>Acetyl-CoA+NADH+H+, EC 1.2.1.10
   CoA + Acetaldehyde + NAD+ <=> NADH + H+ + Acetyl-CoA  (cytoplasmic)
   Genes: adhE

10. 2Acetyl-CoA=>CoA+Acetoacetyl-CoA, EC 2.3.1.9
   2 Acetyl-CoA => CoA + Acetoacetyl-CoA  (cytoplasmic)

11. ATP+Acetyl-CoA+HCO3-+H+=>ADP+Orthophosphate+Malonyl-CoA, EC 6.4.1.2
   H+ + Acetyl-CoA + ATP + HCO3- => Orthophosphate + ADP + Malonyl-CoA  (cytoplasmic)
   Genes: accD and accA and spr0388

12. CoA+Pyruvate=>Acetyl-CoA+Formate, EC 2.3.1.54
   CoA + Pyruvate => Formate + Acetyl-CoA  (cytoplasmic)
   Genes: pflF or pfl

13. Pyruvate+NADH+H+=>(S)-Lactate+NAD+, EC 1.1.1.27
   NADH + H+ + Pyruvate => (S)-Lactate + NAD+  (cytoplasmic)
   Genes: ldh

14. (S)-lactate+oxygen=>pyruvate+hydrogenperoxide, EC 1.13.12.4
   Oxygen + (S)-Lactate => Pyruvate + Hydrogen peroxide  (cytoplasmic)
   Genes: lctO

15. H2O+Phosphoenolpyruvate+CO2=>Orthophosphate+Oxaloacetate, EC 4.1.1.31
   H2O + Phosphoenolpyruvate + CO2 => Oxaloacetate + Orthophosphate  (cytoplasmic)
   Genes: ppc

16. ADP+Phosphoenolpyruvate=>ATP+Pyruvate, EC 2.7.1.40
   Phosphoenolpyruvate + ADP => Pyruvate + ATP  (cytoplasmic)
   Genes: pykF

17. EnzymeN6-(dihydrolipoyl)lysine+NAD+<=>EnzymeN6-(lipoyl)lysine+NADH+H+, EC 1.8.1.4
   Enzyme N6-(dihydrolipoyl)lysine + NAD+ <=> NADH + H+ + Enzyme N6-(lipoyl)lysine  (cytoplasmic)
   Genes: acoL

Subsystem: Pyruvate metabolism